One subsystem of AGORA2 Escherichia coli KTE189, a genome-scale metabolic model of Escherichia coli KTE189, version 2.01: 4 reactions and 7 genes.

reaction | equation | compartment | EC | gene rule | PMID
N-Methyl-2-oxoglutaramate methylamidohydrolase | Water + N-Methyl-2-oxoglutaramate <-> 2-Oxoglutarate + methylammonium | cytosol | - | WP_001350194.1 or WP_001297937.1 or A13O_RS21410 | -
Octopamine hydro-lyase (deaminating) | p-Hydroxyphenylethanolamine <-> (4-hydroxyphenyl)acetaldehyde + Ammonium | cytosol | - | A13O_RS07740 or WP_001296250.1 | -
NADH:trimethylamine-N-oxide oxidoreductase, irreversible | Flavin adenine dinucleotide oxidized + Water + trimethylamine -> Flavin adenine dinucleotide reduced + proton + Trimethylamine N-oxide | cytosol | - | A13O_RS10005 or A13O_RS14440 | -
NADH:trimethylamine-N-oxide oxidorductase, irreversible | 2 proton + Nicotinamide adenine dinucleotide - reduced + Trimethylamine N-oxide -> Water + Nicotinamide adenine dinucleotide + trimethylamine | cytosol | - | A13O_RS14440 or A13O_RS10005 | -

Subsystem: Primary amine metabolism